One subsystem of halo_metacyc_kegg (Halo-GEM), a genome-scale metabolic model of an organism that the file does not name: 10 reactions and 7 genes.

- trans-3-Chloro-2-propene-1-ol + NAD+ ⇌ trans-3-Chloroallyl aldehyde + NADH + H+ in the system. trans-3-Chloro-2-propene-1-ol:NAD+ oxidoreductase (EC 1.1.1.1), encoded by TD01GL002898 or TD01GL002994 or TD01GL002798 or TD01GL003461 or TD01GL002741.
- trans-3-Chloroallyl aldehyde + H2O ⇌ trans-3-Chloroacrylic acid + 2 H+ in the system. rxn03552 (EC 1.2.1.3), encoded by TD01GL002933.
- cis-3-Chloro-2-propene-1-ol + NAD+ ⇌ cis-3-Chloroallyl aldehyde + NADH + H+ in the system. cis-3-chloro-2-propene-1-ol:NAD+ oxidoreductase (EC 1.1.1.1), encoded by TD01GL002898 or TD01GL002994 or TD01GL002798 or TD01GL003461 or TD01GL002741.
- cis-3-Chloroallyl aldehyde + H2O ⇌ cis-3-Chloroacrylic acid + 2 H+ in the system. rxn06890 (EC 1.2.1.3), encoded by TD01GL002933.
- 2-chloroethanol + 2 Ferricytochrome c ⇌ 2 Ferrocytochrome c + chloroacetaldehyde + 2 H+ in the system. 2-chloroethanol:cytochrome c oxidoreductase (EC 1.1.2.8), encoded by TD01GL003455.
- TCE epoxide ⇌ carbon monoxide in the system. R09142, no gene assigned.
- TCE epoxide ⇌ 2,2-dichloroacetate in the system. R09143, no gene assigned.
- TCE epoxide ⇌ glyoxylate in the system. R09144, no gene assigned.
- TCE epoxide ⇌ formate in the system. R09145, no gene assigned.
- trichloroethanol ⇌ Chloral in the system. R09149 (EC 1.1.-.-), no gene assigned.

Genes: TD01GL002898, TD01GL002994, TD01GL002798, TD01GL003461, TD01GL002741, TD01GL002933, TD01GL003455

Subsystem: Chloroalkane and chloroalkene degradation